# Metabolic pathways - Ephemeroptericola cinctiostellae (part 4 of 6)
KEGG pathway hyf01100
Organism: Ephemeroptericola cinctiostellae (Prokaryotes > Bacteria > Betaproteobacteria > Ephemeroptericola)
The steps and any description are KEGG's general ones. This genome's genes are matched to them by orthology.

[Adenine ribonucleotide degradation, AMP => Urate (module M00958, partly present)]
1. AMP <=> IMP. Reaction R00181. No gene is listed for this step.
2. IMP <=> Inosine. IMP + H2O <=> Inosine + Orthophosphate (R01126, EC 3.1.3.5). Catalysed by 5'/3'-nucleotidase: surE (DTO96_102263); 5'-nucleotidase / UDP-sugar diphosphatase: mggB (DTO96_101457).
3. From the substrate of step 1: AMP <=> Adenosine. AMP + H2O <=> Adenosine + Orthophosphate (R00183, EC 3.1.3.5). Catalysed by 5'/3'-nucleotidase: surE; 5'-nucleotidase / UDP-sugar diphosphatase: mggB.
4. Adenosine <=> Inosine. Adenosine + H2O <=> Inosine + Ammonia (R01560, EC 3.5.4.4). Catalysed by purine-nucleoside/S-methyl-5'-thioadenosine phosphorylase / adenosine deaminase: yfiH (DTO96_102213).
5. Inosine <=> Hypoxanthine. Inosine + Orthophosphate <=> Hypoxanthine + alpha-D-Ribose 1-phosphate (R01863, EC 2.4.2.1). Catalysed by purine-nucleoside/S-methyl-5'-thioadenosine phosphorylase / adenosine deaminase: yfiH.
6. Hypoxanthine <=> Xanthine. Reaction R01768 or R01769. No gene is listed for this step.
7. Xanthine <=> Urate. Reaction R02103 or R02107. No gene is listed for this step.

[CDP-Tyv biosynthesis, Glc-1P => CDP-Par => CDP-Tyv (module M01029, partly present)]
1. D-Glucose 1-phosphate <=> CDP-glucose. CTP + D-Glucose 1-phosphate <=> Diphosphate + CDP-glucose (R00956, EC 2.7.7.33). Catalysed by glucose-1-phosphate cytidylyltransferase: rfbF (DTO96_101653).
2. CDP-glucose <=> CDP-4-dehydro-6-deoxy-D-glucose. CDP-glucose <=> CDP-4-dehydro-6-deoxy-D-glucose + H2O (R02426, EC 4.2.1.45). Catalysed by CDP-glucose 4,6-dehydratase: rfbG (DTO96_101654).
3. CDP-4-dehydro-6-deoxy-D-glucose <=> CDP-4-dehydro-3,6-dideoxy-D-glucose. CDP-4-dehydro-3,6-dideoxy-D-glucose + NAD+ + H2O <=> CDP-4-dehydro-6-deoxy-D-glucose + NADH + H+ (R03391, EC 1.17.1.1). Catalysed by CDP-4-dehydro-6-deoxyglucose reductase, E3: ascD (DTO96_101458); CDP-4-dehydro-6-deoxyglucose reductase, E1: colD (DTO96_101655). Alternatively: CDP-4-dehydro-3,6-dideoxy-D-glucose + NADP+ + H2O <=> CDP-4-dehydro-6-deoxy-D-glucose + NADPH + H+ (R03392, EC 1.17.1.1). Catalysed by CDP-4-dehydro-6-deoxyglucose reductase, E3: ascD; CDP-4-dehydro-6-deoxyglucose reductase, E1: colD.
4. CDP-4-dehydro-3,6-dideoxy-D-glucose <=> CDP-3,6-dideoxy-D-glucose. Reaction R04265. No gene is listed for this step.
5. CDP-3,6-dideoxy-D-glucose <=> CDP-3,6-dideoxy-D-mannose. Reaction R04266. No gene is listed for this step.

[GABA (gamma-Aminobutyrate) shunt (module M00027, partly present)]
1. L-Glutamate <=> 4-Aminobutanoate. Reaction R00261. No gene is listed for this step.
2. 4-Aminobutanoate <=> Succinate semialdehyde. 4-Aminobutanoate + 2-Oxoglutarate <=> Succinate semialdehyde + L-Glutamate (R01648, EC 2.6.1.19). Catalysed by 4-aminobutyrate aminotransferase: puuE (DTO96_101392).
3. Succinate semialdehyde <=> Succinate. Succinate semialdehyde + NAD+ + H2O <=> Succinate + NADH + H+ (R00713, EC 1.2.1.16). Catalysed by succinate-semialdehyde dehydrogenase / glutarate-semialdehyde dehydrogenase: davD (DTO96_101391), araE (DTO96_101740). Alternatively: Succinate semialdehyde + NADP+ + H2O <=> Succinate + NADPH + H+ (R00714, EC 1.2.1.16, 1.2.1.79). Catalysed by succinate-semialdehyde dehydrogenase / glutarate-semialdehyde dehydrogenase: davD, araE.

[Methionine degradation (module M00035, partly present)]
1. L-Methionine <=> S-Adenosyl-L-methionine. Orthophosphate + Diphosphate + S-Adenosyl-L-methionine <=> ATP + L-Methionine + H2O (R00177, EC 2.5.1.6). Catalysed by S-adenosylmethionine synthetase: metK (DTO96_102002).
2. S-Adenosyl-L-methionine <=> S-Adenosyl-L-homocysteine. S-Adenosyl-L-methionine + DNA cytosine <=> S-Adenosyl-L-homocysteine + 5-Methylcytosine in DNA (R04858, EC 2.1.1.37). Catalysed by DNA (cytosine-5)-methyltransferase 1: hpaIIM (DTO96_100001).
3. S-Adenosyl-L-homocysteine <=> L-Homocysteine. S-Adenosyl-L-homocysteine + H2O <=> Adenosine + L-Homocysteine (R00192, EC 3.13.2.1). Catalysed by adenosylhomocysteinase: ahcY (DTO96_101228).
4. L-Serine + L-Homocysteine <=> L-Cystathionine. Reaction R01290. No gene is listed for this step.

[C1-unit interconversion, prokaryotes (module M00140, partly present)]
1. Tetrahydrofolate <=> 5,10-Methylenetetrahydrofolate. 5,10-Methylenetetrahydrofolate + Glycine + H2O <=> Tetrahydrofolate + L-Serine (R00945, EC 2.1.2.1). Catalysed by glycine hydroxymethyltransferase: glyA (DTO96_100975).
2. 5,10-Methylenetetrahydrofolate <=> 5,10-Methenyltetrahydrofolate. 5,10-Methylenetetrahydrofolate + NADP+ <=> 5,10-Methenyltetrahydrofolate + NADPH (R01220, EC 1.5.1.5). Catalysed by methylenetetrahydrofolate dehydrogenase (NADP+) / methenyltetrahydrofolate cyclohydrolase: folD (DTO96_101460).
3. 5,10-Methenyltetrahydrofolate <=> 10-Formyltetrahydrofolate. 5,10-Methenyltetrahydrofolate + H2O <=> 10-Formyltetrahydrofolate + H+ (R01655, EC 3.5.4.9). Catalysed by methylenetetrahydrofolate dehydrogenase (NADP+) / methenyltetrahydrofolate cyclohydrolase: folD.
4. 10-Formyltetrahydrofolate <=> Tetrahydrofolate. Reaction R00943. No gene is listed for this step.

[Pantothenate biosynthesis, valine/L-aspartate => pantothenate (module M00119, partly present)]
1. L-Valine <=> 3-Methyl-2-oxobutanoic acid. Reaction R01214. No gene is listed for this step.
2. 3-Methyl-2-oxobutanoic acid <=> 2-Dehydropantoate. 5,10-Methylenetetrahydrofolate + 3-Methyl-2-oxobutanoic acid + H2O <=> Tetrahydrofolate + 2-Dehydropantoate (R01226, EC 2.1.2.11). Catalysed by 3-methyl-2-oxobutanoate hydroxymethyltransferase: panB (DTO96_101570).
3. 2-Dehydropantoate <=> (R)-Pantoate. Reaction R02472. No gene is listed for this step.
4. New starting compound: L-Aspartate <=> beta-Alanine. L-Aspartate <=> beta-Alanine + CO2 (R00489, EC 4.1.1.11). Catalysed by aspartate 1-decarboxylase: panD (DTO96_101076).
5. (R)-Pantoate + beta-Alanine <=> Pantothenate. ATP + (R)-Pantoate + beta-Alanine <=> AMP + Diphosphate + Pantothenate (R02473, EC 6.3.2.1). Catalysed by pantoate--beta-alanine ligase: panC (DTO96_101572).

[Entner-Doudoroff pathway, glucose-6P => glyceraldehyde-3P + pyruvate (module M00008, partly present)]
1. beta-D-Glucose 6-phosphate <=> D-Glucono-1,5-lactone 6-phosphate. Reaction R02736 (zwf), as in step 1 of module M00004.
2. D-Glucono-1,5-lactone 6-phosphate <=> 6-Phospho-D-gluconate. Reaction R02035. No gene is listed for this step.
3. 6-Phospho-D-gluconate <=> 2-Dehydro-3-deoxy-6-phospho-D-gluconate. 6-Phospho-D-gluconate <=> 2-Dehydro-3-deoxy-6-phospho-D-gluconate + H2O (R02036, EC 4.2.1.12). Catalysed by phosphogluconate dehydratase: edd (DTO96_101827).
4. 2-Dehydro-3-deoxy-6-phospho-D-gluconate <=> D-Glyceraldehyde 3-phosphate + Pyruvate (R05605, EC 4.1.2.14). Catalysed by 2-dehydro-3-deoxyphosphogluconate aldolase / (4S)-4-hydroxy-2-oxoglutarate aldolase: eda (DTO96_101828).

[Isoleucine biosynthesis, pyruvate => 2-oxobutanoate (module M00535, partly present)]
1. Pyruvate <=> (R)-2-Methylmalate. Reaction R07399. No gene is listed for this step.
2. (R)-2-Methylmalate <=> 2-Methylmaleate. (R)-2-Methylmalate <=> 2-Methylmaleate + H2O (R03896, EC 4.2.1.35). Catalysed by 3-isopropylmalate/(R)-2-methylmalate dehydratase large subunit: leuC1; 3-isopropylmalate/(R)-2-methylmalate dehydratase small subunit: leuD1.
3. 2-Methylmaleate <=> D-erythro-3-Methylmalate. 2-Methylmaleate + H2O <=> D-erythro-3-Methylmalate (R03898, EC 4.2.1.35). Catalysed by 3-isopropylmalate/(R)-2-methylmalate dehydratase large subunit: leuC1; 3-isopropylmalate/(R)-2-methylmalate dehydratase small subunit: leuD1.
4. D-erythro-3-Methylmalate <=> 2-Oxobutanoate. 2-Oxobutanoate + CO2 + NADH + H+ <=> D-erythro-3-Methylmalate + NAD+ (R00994, EC 1.1.1.85). Catalysed by 3-isopropylmalate dehydrogenase: leuB.

[Ketone body biosynthesis, acetyl-CoA => acetoacetate/3-hydroxybutyrate/acetone (module M00088, partly present)]
1. Acetyl-CoA <=> Acetoacetyl-CoA. 2 Acetyl-CoA <=> CoA + Acetoacetyl-CoA (R00238, EC 2.3.1.16, 2.3.1.9). Catalysed by acetyl-CoA C-acetyltransferase: bktB (DTO96_101550), phaA (DTO96_102204); acetyl-CoA acyltransferase: fadA (DTO96_100366).
2. Acetoacetyl-CoA + Acetyl-CoA <=> (S)-3-Hydroxy-3-methylglutaryl-CoA. Reaction R01978. No gene is listed for this step.
3. (S)-3-Hydroxy-3-methylglutaryl-CoA <=> Acetoacetate + Acetyl-CoA. Reaction R01360. No gene is listed for this step.
4. Acetoacetate <=> (R)-3-Hydroxybutanoate. (R)-3-Hydroxybutanoate + NAD+ <=> Acetoacetate + NADH + H+ (R01361, EC 1.1.1.30). Catalysed by 3-hydroxybutyrate dehydrogenase: bdhA (DTO96_102459).
5. From the product of step 3: Acetoacetate <=> Acetone. Acetoacetate <=> Acetone + CO2 (R01366, EC 4.1.1.4). Catalysed by acetoacetate decarboxylase: adc (DTO96_102460).

[Thiamine salvage pathway, HMP/HET => TMP (module M00899, partly present)]
1. 5-(2-Hydroxyethyl)-4-methylthiazole <=> 4-Methyl-5-(2-phosphooxyethyl)thiazole. Reaction R04448. No gene is listed for this step.
2. New starting compound: 4-Amino-5-hydroxymethyl-2-methylpyrimidine <=> 4-Amino-2-methyl-5-(phosphooxymethyl)pyrimidine. ATP + 4-Amino-5-hydroxymethyl-2-methylpyrimidine <=> ADP + 4-Amino-2-methyl-5-(phosphooxymethyl)pyrimidine (R03471, EC 2.7.1.49). Catalysed by hydroxymethylpyrimidine/phosphomethylpyrimidine kinase: thiD_1, thiD_2.
3. 4-Amino-2-methyl-5-(phosphooxymethyl)pyrimidine <=> 4-Amino-5-hydroxymethyl-2-methylpyrimidine diphosphate. Reaction R04509 (thiD_1, thiD_2), as in step 7 of module M00127.
4. 4-Amino-5-hydroxymethyl-2-methylpyrimidine diphosphate + 4-Methyl-5-(2-phosphooxyethyl)thiazole <=> Thiamin monophosphate. 4-Amino-5-hydroxymethyl-2-methylpyrimidine diphosphate + 4-Methyl-5-(2-phosphooxyethyl)thiazole <=> Diphosphate + Thiamin monophosphate (R03223, EC 2.5.1.3). Catalysed by thiamine-phosphate pyrophosphorylase: thiE.

[Serine biosynthesis, glycerate-3P => serine (module M00020, partly present)]
1. 3-Phospho-D-glycerate <=> 3-Phosphonooxypyruvate. Reaction R01513. No gene is listed for this step.
2. 3-Phosphonooxypyruvate <=> O-Phospho-L-serine. O-Phospho-L-serine + 2-Oxoglutarate <=> 3-Phosphonooxypyruvate + L-Glutamate (R04173, EC 2.6.1.52). Catalysed by phosphoserine aminotransferase: serC.
3. O-Phospho-L-serine <=> L-Serine. O-Phospho-L-serine + H2O <=> L-Serine + Orthophosphate (R00582, EC 3.1.3.3). Catalysed by phosphoserine phosphatase: serB (DTO96_102340).

[C10-C20 isoprenoid biosynthesis, bacteria (module M00364, partly present)]
1. Dimethylallyl diphosphate + Isopentenyl diphosphate <=> Geranyl diphosphate. Dimethylallyl diphosphate + Isopentenyl diphosphate <=> Diphosphate + Geranyl diphosphate (R01658, EC 2.5.1.1). Catalysed by farnesyl diphosphate synthase: DTO96_101151.
2. Geranyl diphosphate + Isopentenyl diphosphate <=> trans,trans-Farnesyl diphosphate. Geranyl diphosphate + Isopentenyl diphosphate <=> Diphosphate + trans,trans-Farnesyl diphosphate (R02003, EC 2.5.1.10). Catalysed by farnesyl diphosphate synthase: DTO96_101151.
3. trans,trans-Farnesyl diphosphate + Isopentenyl diphosphate <=> Geranylgeranyl diphosphate. Reaction R02061. No gene is listed for this step.

[Polyamine biosynthesis, arginine => agmatine => putrescine => spermidine (module M00133, partly present)]
1. L-Arginine <=> Agmatine. L-Arginine <=> Agmatine + CO2 (R00566, EC 4.1.1.19). Catalysed by arginine decarboxylase: adiA (DTO96_100443).
2. Agmatine <=> Putrescine. Agmatine + H2O <=> Putrescine + Urea (R01157, EC 3.5.3.11). Catalysed by agmatinase: gbh (DTO96_101584).
3. New starting compound: S-Adenosyl-L-methionine <=> S-Adenosylmethioninamine. Reaction R00178. No gene is listed for this step.
4. S-Adenosylmethioninamine + Putrescine <=> Spermidine. Reaction R01920. No gene is listed for this step.

[Assimilatory nitrate reduction, nitrate => ammonia (module M00531, partly present)]
1. Nitrate <=> Nitrite. Nitrite + H2O + 2 Oxidized ferredoxin <=> Nitrate + 2 Reduced ferredoxin (R00791, EC 1.7.7.2). Catalysed by ferredoxin-nitrate reductase: narB (DTO96_101698).
2. Nitrite <=> Ammonia. Ammonia + 3 NAD+ + 2 H2O <=> Nitrite + 3 NADH + 3 H+ (R00787, EC 1.7.1.15). Catalysed by nitrite reductase (NADH) large subunit: nasD (DTO96_101701); nitrite reductase (NADH) small subunit: ndoA (DTO96_101700).

[Glycogen degradation, glycogen => glucose-6P (module M00855, partly present)]
1. Starch <=> D-Glucose 1-phosphate. Starch + Orthophosphate <=> Amylose + D-Glucose 1-phosphate (R02111, EC 2.4.1.1). Catalysed by glycogen phosphorylase: malP (DTO96_100705); glycogen debranching enzyme: glgX (DTO96_100655).
2. D-Glucose 1-phosphate <=> D-Glucose 6-phosphate (R08639, EC 5.4.2.2). Catalysed by phosphoglucomutase: pgm (DTO96_100711); phosphomannomutase / phosphoglucomutase: algC.

[Guanine ribonucleotide degradation, GMP => Urate (module M00959, partly present)]
1. GMP <=> Guanosine. GMP + H2O <=> Guanosine + Orthophosphate (R01227, EC 3.1.3.5). Catalysed by 5'/3'-nucleotidase: surE; 5'-nucleotidase / UDP-sugar diphosphatase: mggB.
2. Guanosine <=> Guanine. Guanosine + Orthophosphate <=> Guanine + alpha-D-Ribose 1-phosphate (R02147, EC 2.4.2.1). Catalysed by purine-nucleoside/S-methyl-5'-thioadenosine phosphorylase / adenosine deaminase: yfiH.
3. Guanine <=> Xanthine. Reaction R01676. No gene is listed for this step.
4. Xanthine <=> Urate. Reaction R02103 or R02107. No gene is listed for this step.

[UDP-GalNAcA biosynthesis, UDP-GlcNAc => UDP-GalNAcA (module M01036, partly present)]
1. UDP-N-acetyl-alpha-D-glucosamine <=> UDP-N-acetyl-2-amino-2-deoxy-D-glucuronate. UDP-N-acetyl-alpha-D-glucosamine + 2 NAD+ + H2O <=> UDP-N-acetyl-2-amino-2-deoxy-D-glucuronate + 2 NADH + 2 H+ (R00421, EC 1.1.1.136). Catalysed by UDP-N-acetyl-D-glucosamine/UDP-N-acetyl-D-galactosamine dehydrogenase: wbpA (DTO96_102201).
2. UDP-N-acetyl-2-amino-2-deoxy-D-glucuronate <=> UDP-N-acetyl-D-galactosaminuronic acid. Reaction R08706. No gene is listed for this step.
3. From the substrate of step 1: UDP-N-acetyl-alpha-D-glucosamine <=> UDP-N-acetyl-D-galactosamine. Reaction R00418. No gene is listed for this step.
4. UDP-N-acetyl-D-galactosamine <=> UDP-N-acetyl-D-galactosaminuronic acid. UDP-N-acetyl-D-galactosamine + 2 NAD+ + H2O <=> UDP-N-acetyl-D-galactosaminuronic acid + 2 NADH + 2 H+ (R06894, EC 1.1.1.-). Catalysed by UDP-N-acetyl-D-glucosamine/UDP-N-acetyl-D-galactosamine dehydrogenase: wbpA.

[Dimethylsulfoniopropionate (DMSP) degradation, demethylation pathway, DMSP => methanethiol (module M00990, partly present)]
1. S,S-Dimethyl-beta-propiothetin <=> 3-(Methylthio)propanoate. Reaction R10333. No gene is listed for this step.
2. 3-(Methylthio)propanoate <=> 3-(Methylthio)propanoyl-CoA. ATP + 3-(Methylthio)propanoate + CoA <=> AMP + Diphosphate + 3-(Methylthio)propanoyl-CoA (R10820, EC 6.2.1.44). Catalysed by 3-(methylthio)propionyl---CoA ligase: DTO96_100957.
3. 3-(Methylthio)propanoyl-CoA <=> 3-(Methylthio)acryloyl-CoA. 3-(Methylthio)propanoyl-CoA + Acceptor <=> 3-(Methylthio)acryloyl-CoA + Reduced acceptor (R11130, EC 1.3.99.41). Catalysed by 3-(methylsulfanyl)propanoyl-CoA dehydrogenase: dmdC_1 (DTO96_100369), dmdC_2 (DTO96_101003).
4. 3-(Methylthio)acryloyl-CoA <=> Methanethiol + Acetaldehyde. Reaction R10936. No gene is listed for this step.

[Further reactions]
(S)-3-Hydroxyhexadecanoyl-CoA <=> 3-Oxopalmitoyl-CoA. (S)-3-Hydroxyhexadecanoyl-CoA + NAD+ <=> 3-Oxopalmitoyl-CoA + NADH + H+ (R04737, EC 1.1.1.35). Catalysed by 3-hydroxyacyl-CoA dehydrogenase: fadN (DTO96_100367).
3-Oxopalmitoyl-CoA <=> Tetradecanoyl-CoA + Acetyl-CoA. Tetradecanoyl-CoA + Acetyl-CoA <=> CoA + 3-Oxopalmitoyl-CoA (R03991, EC 2.3.1.16). Catalysed by acetyl-CoA acyltransferase: fadA.
(S)-3-Hydroxytetradecanoyl-CoA <=> 3-Oxotetradecanoyl-CoA. (S)-3-Hydroxytetradecanoyl-CoA + NAD+ <=> 3-Oxotetradecanoyl-CoA + NADH (R04739, EC 1.1.1.35). Catalysed by 3-hydroxyacyl-CoA dehydrogenase: fadN.
3-Oxotetradecanoyl-CoA <=> Lauroyl-CoA + Acetyl-CoA. Lauroyl-CoA + Acetyl-CoA <=> CoA + 3-Oxotetradecanoyl-CoA (R03858, EC 2.3.1.16). Catalysed by acetyl-CoA acyltransferase: fadA.
(S)-3-Hydroxydodecanoyl-CoA <=> 3-Oxododecanoyl-CoA. (S)-3-Hydroxydodecanoyl-CoA + NAD+ <=> 3-Oxododecanoyl-CoA + NADH + H+ (R04741, EC 1.1.1.35). Catalysed by 3-hydroxyacyl-CoA dehydrogenase: fadN.
3-Oxododecanoyl-CoA <=> Decanoyl-CoA + Acetyl-CoA. Decanoyl-CoA + Acetyl-CoA <=> CoA + 3-Oxododecanoyl-CoA (R04742, EC 2.3.1.16). Catalysed by acetyl-CoA acyltransferase: fadA.
(S)-Hydroxydecanoyl-CoA <=> 3-Oxodecanoyl-CoA. (S)-Hydroxydecanoyl-CoA + NAD+ <=> 3-Oxodecanoyl-CoA + NADH + H+ (R04743, EC 1.1.1.35). Catalysed by 3-hydroxyacyl-CoA dehydrogenase: fadN.
3-Oxodecanoyl-CoA <=> Octanoyl-CoA + Acetyl-CoA. Octanoyl-CoA + Acetyl-CoA <=> CoA + 3-Oxodecanoyl-CoA (R03778, EC 2.3.1.16). Catalysed by acetyl-CoA acyltransferase: fadA.
(S)-3-Hydroxyoctanoyl-CoA <=> 3-Oxooctanoyl-CoA. (S)-3-Hydroxyoctanoyl-CoA + NAD+ <=> 3-Oxooctanoyl-CoA + NADH + H+ (R04745, EC 1.1.1.35). Catalysed by 3-hydroxyacyl-CoA dehydrogenase: fadN.
3-Oxooctanoyl-CoA <=> Hexanoyl-CoA + Acetyl-CoA. Hexanoyl-CoA + Acetyl-CoA <=> CoA + 3-Oxooctanoyl-CoA (R04747, EC 2.3.1.16). Catalysed by acetyl-CoA acyltransferase: fadA.
(S)-Hydroxyhexanoyl-CoA <=> 3-Oxohexanoyl-CoA. (S)-Hydroxyhexanoyl-CoA + NAD+ <=> 3-Oxohexanoyl-CoA + NADH + H+ (R04748, EC 1.1.1.35). Catalysed by 3-hydroxyacyl-CoA dehydrogenase: fadN.
3-Oxohexanoyl-CoA <=> Butanoyl-CoA + Acetyl-CoA. Acetyl-CoA + Butanoyl-CoA <=> CoA + 3-Oxohexanoyl-CoA (R01177, EC 2.3.1.16, 2.3.1.9). Catalysed by acetyl-CoA C-acetyltransferase: bktB, phaA; acetyl-CoA acyltransferase: fadA.
(S)-3-Hydroxybutanoyl-CoA <=> Acetoacetyl-CoA. (S)-3-Hydroxybutanoyl-CoA + NAD+ <=> Acetoacetyl-CoA + NADH + H+ (R01975, EC 1.1.1.35). Catalysed by 3-hydroxyacyl-CoA dehydrogenase: fadN.
Delta7-Avenasterol <=> 5-Dehydroavenasterol. Delta7-Avenasterol + 2 Ferrocytochrome b5 + Oxygen + 2 H+ <=> 5-Dehydroavenasterol + 2 Ferricytochrome b5 + 2 H2O (R07486, EC 1.14.19.20). Catalysed by Delta7-sterol 5-desaturase: DTO96_101664.
Episterol <=> 5-Dehydroepisterol. Episterol + 2 Ferrocytochrome b5 + Oxygen + 2 H+ <=> 5-Dehydroepisterol + 2 Ferricytochrome b5 + 2 H2O (R07491, EC 1.14.19.20). Catalysed by Delta7-sterol 5-desaturase: DTO96_101664.
3-Oxopropanoate <=> 3-Hydroxypropanoate. 3-Hydroxypropanoate + NADP+ <=> 3-Oxopropanoate + NADPH + H+ (R09289, EC 1.1.1.-). Catalysed by 3-hydroxypropanoate dehydrogenase: rutE (DTO96_100583).
Lathosterol <=> 7-Dehydrocholesterol. Lathosterol + 2 Ferrocytochrome b5 + Oxygen + 2 H+ <=> 7-Dehydrocholesterol + 2 Ferricytochrome b5 + 2 H2O (R07215, EC 1.14.19.20). Catalysed by Delta7-sterol 5-desaturase: DTO96_101664.
3-Oxo-OPC8-CoA <=> OPC6-CoA. OPC6-CoA + Acetyl-CoA <=> CoA + 3-Oxo-OPC8-CoA (R07891, EC 2.3.1.16). Catalysed by acetyl-CoA acyltransferase: fadA.
3-Oxo-OPC6-CoA <=> OPC4-CoA. OPC4-CoA + Acetyl-CoA <=> CoA + 3-Oxo-OPC6-CoA (R07895, EC 2.3.1.16). Catalysed by acetyl-CoA acyltransferase: fadA.
3-Oxo-OPC4-CoA <=> (+)-7-Isojasmonic acid CoA. (+)-7-Isojasmonic acid CoA + Acetyl-CoA <=> CoA + 3-Oxo-OPC4-CoA (R07899, EC 2.3.1.16). Catalysed by acetyl-CoA acyltransferase: fadA.
Acetoacetyl-CoA <=> (R)-3-Hydroxybutanoyl-CoA. (R)-3-Hydroxybutanoyl-CoA + NADP+ <=> Acetoacetyl-CoA + NADPH + H+ (R01977, EC 1.1.1.36). Catalysed by acetoacetyl-CoA reductase: phaB (DTO96_102202).
2-Oxoglutarate <=> L-Glutamate. L-Glutamate + NADP+ + H2O <=> 2-Oxoglutarate + Ammonia + NADPH + H+ (R00248, EC 1.4.1.13, 1.4.1.4). Catalysed by glutamate dehydrogenase (NADP+): gdhA (DTO96_100841); glutamate synthase (NADPH) large chain: gltB (DTO96_100235); glutamate synthase (NADPH) small chain: gltD (DTO96_100234).
D-Erythrose 4-phosphate + Glycerone phosphate <=> Sedoheptulose 1,7-bisphosphate. Sedoheptulose 1,7-bisphosphate <=> Glycerone phosphate + D-Erythrose 4-phosphate (R01829, EC 4.1.2.13). Catalysed by fructose-bisphosphate aldolase, class II: fbaA.
5'-Methylthioadenosine <=> S-Methyl-5-thio-D-ribose 1-phosphate. 5'-Methylthioadenosine + Orthophosphate <=> Adenine + S-Methyl-5-thio-D-ribose 1-phosphate (R01402, EC 2.4.2.28). Catalysed by purine-nucleoside/S-methyl-5'-thioadenosine phosphorylase / adenosine deaminase: yfiH.
4-Methylthio-2-oxobutanoic acid <=> L-Methionine. 4-Methylthio-2-oxobutanoic acid + L-Glutamate <=> L-Methionine + 2-Oxoglutarate (R07396, EC 2.6.1.57). Catalysed by aromatic-amino-acid transaminase: tyrB.
Uroporphyrinogen III <=> Precorrin 2. 2 S-Adenosyl-L-methionine + Uroporphyrinogen III <=> 2 S-Adenosyl-L-homocysteine + Precorrin 2 (R03194, EC 2.1.1.107). Catalysed by uroporphyrin-III C-methyltransferase: nasF (DTO96_101786).
Sirohydrochlorin <=> Cobalt-sirohydrochlorin. Sirohydrochlorin + Cobalt ion <=> Cobalt-sirohydrochlorin + 2 H+ (R05807, EC 4.99.1.3). Catalysed by sirohydrochlorin cobaltochelatase: DTO96_101787.
Geranylgeranyl diphosphate <=> Prephytoene diphosphate. 2 Geranylgeranyl diphosphate <=> Diphosphate + Prephytoene diphosphate (R02065, EC 2.5.1.32). Catalysed by 15-cis-phytoene synthase: DTO96_101651.
Prephytoene diphosphate <=> 15-cis-Phytoene. Prephytoene diphosphate <=> Diphosphate + 15-cis-Phytoene (R04218, EC 2.5.1.32). Catalysed by 15-cis-phytoene synthase: DTO96_101651.
trans-Anhydromevalonate 5-phosphate <=> Isopentenyl phosphate. trans-Anhydromevalonate 5-phosphate <=> Isopentenyl phosphate + CO2 (R12895, EC 4.1.1.126). Catalysed by flavin prenyltransferase: bsdB.
(5S,6S)-6-Amino-5-hydroxycyclohexa-1,3-diene-1-carboxylate <=> (1R,6S)-6-Amino-5-oxocyclohex-2-ene-1-carboxylate (R09707, EC 5.3.3.17). Catalysed by trans-2,3-dihydro-3-hydroxyanthranilate isomerase: phzF (DTO96_102295).
5-Oxopentanoate <=> Glutarate. 5-Oxopentanoate + NAD+ + H2O <=> Glutarate + NADH + H+ (R02401, EC 1.2.1.20). Catalysed by succinate-semialdehyde dehydrogenase / glutarate-semialdehyde dehydrogenase: davD, araE.
Glutaryl-CoA <=> Crotonoyl-CoA. Glutaryl-CoA + Electron-transferring flavoprotein <=> Crotonoyl-CoA + Reduced electron-transferring flavoprotein + CO2 (R02488, EC 1.3.8.6). Catalysed by glutaryl-CoA dehydrogenase: bcd (DTO96_101190).
Chorismate <=> Isochorismate (R01717, EC 5.4.4.2). Catalysed by isochorismate synthase: dhbC (DTO96_101328).
L-2-Aminoadipate <=> 2-Oxoadipate. L-2-Aminoadipate + 2-Oxoglutarate <=> 2-Oxoadipate + L-Glutamate (R01939, EC 2.6.1.39). Catalysed by 2-aminoadipate transaminase: lysN_1 (DTO96_101870).
D-Glycerate <=> 2-Phospho-D-glycerate. D-Glycerate + ATP <=> 2-Phospho-D-glycerate + ADP (R08572, EC 2.7.1.165). Catalysed by glycerate 2-kinase: garK (DTO96_101632).
2-Phosphoglycolate <=> Glycolate. 2-Phosphoglycolate + H2O <=> Glycolate + Orthophosphate (R01334, EC 3.1.3.18). Catalysed by phosphoglycolate phosphatase: DTO96_100996, gph_2 (DTO96_101499).
Glycolate + Oxygen <=> Glyoxylate + Hydrogen peroxide (R00475, EC 1.1.3.15). Catalysed by glycolate dehydrogenase FAD-linked subunit: DTO96_102128; glycolate dehydrogenase FAD-binding subunit: DTO96_102127; glycolate dehydrogenase iron-sulfur subunit: lutA_2 (DTO96_102126).
Glyoxylate + L-Glutamate <=> 2-Oxoglutarate + Glycine. Glycine + 2-Oxoglutarate <=> Glyoxylate + L-Glutamate (R00372, EC 2.6.1.-). Catalysed by 2-aminoadipate transaminase: lysN_1.
Glyoxylate <=> Glycine. L-Alanine + Glyoxylate <=> Pyruvate + Glycine (R00369, EC 2.6.1.-). Catalysed by 2-aminoadipate transaminase: lysN_1.
Demethylmenaquinol <=> Menaquinol. Demethylmenaquinol + S-Adenosyl-L-methionine <=> Menaquinol + S-Adenosyl-L-homocysteine (R09736, EC 2.1.1.163). Catalysed by demethylmenaquinone methyltransferase / 2-methoxy-6-polyprenyl-1,4-benzoquinol methylase: ubiE_1.
D-Xylulose <=> D-Xylulose 5-phosphate. ATP + D-Xylulose <=> ADP + D-Xylulose 5-phosphate (R01639, EC 2.7.1.17). Catalysed by xylulokinase: xylB (DTO96_102239).
Cob(II)yrinate a,c diamide <=> Adenosyl cobyrinate a,c diamide. 2 ATP + 2 Cob(II)yrinate a,c diamide + [Reduced NADPH---hemoprotein reductase] <=> 2 Triphosphate + 2 Adenosyl cobyrinate a,c diamide + [Oxidized NADPH---hemoprotein reductase] (R12184, EC 2.5.1.17). Catalysed by cob(I)alamin adenosyltransferase: yvqK (DTO96_101598).
Adenosyl cobyrinate hexaamide <=> Adenosyl cobinamide. ATP + Adenosyl cobyrinate hexaamide + (R)-1-Aminopropan-2-ol <=> ADP + Orthophosphate + Adenosyl cobinamide (R07302, EC 6.3.1.10). Catalysed by adenosylcobinamide-phosphate synthase: cbiB (DTO96_101963).
Adenosyl cobyrinate hexaamide <=> Adenosyl cobinamide phosphate. Adenosyl cobyrinate hexaamide + D-1-Aminopropan-2-ol O-phosphate + ATP <=> Adenosyl cobinamide phosphate + ADP + Orthophosphate (R06529, EC 6.3.1.10). Catalysed by adenosylcobinamide-phosphate synthase: cbiB.
3-Oxoadipyl-CoA <=> Succinyl-CoA. Succinyl-CoA + Acetyl-CoA <=> CoA + 3-Oxoadipyl-CoA (R00829, EC 2.3.1.16). Catalysed by acetyl-CoA acyltransferase: fadA.
3,4-Dihydroxy-L-phenylalanine <=> 4,5-seco-Dopa. 3,4-Dihydroxy-L-phenylalanine + Oxygen <=> 4,5-seco-Dopa (R08836, EC 1.13.11.-). Catalysed by 4,5-DOPA dioxygenase extradiol: ygiD (DTO96_100404).
Coproporphyrin III <=> Fe-coproporphyrin III. Fe-coproporphyrin III + 2 H+ <=> Coproporphyrin III + Fe2+ (R11329, EC 4.99.1.9). Catalysed by protoporphyrin/coproporphyrin ferrochelatase: hemH.
D-Fructose 6-phosphate <=> D-Mannose 6-phosphate. D-Mannose 6-phosphate <=> D-Fructose 6-phosphate (R00772, EC 5.3.1.8). Catalysed by mannose-1-phosphate guanylyltransferase / mannose-6-phosphate isomerase: algA.
Pyruvate <=> L-Alanine. L-Alanine + 2-Oxoglutarate <=> Pyruvate + L-Glutamate (R00258, EC 2.6.1.2). Catalysed by alanine-synthesizing transaminase: alaA (DTO96_101845).
Anthraniloyl-CoA <=> 2-Methylquinolin-4-ol. Anthraniloyl-CoA + 2 Malonyl-CoA <=> 2-Methylquinolin-4-ol + 3 CO2 + 3 CoA (R12049, EC 2.3.1.-). Catalysed by acyl carrier protein: acpP (DTO96_101468).
Indoleglycerol phosphate <=> Indole. Indoleglycerol phosphate <=> Indole + D-Glyceraldehyde 3-phosphate (R02340, EC 4.2.1.20). Catalysed by tryptophan synthase alpha chain: trpA; tryptophan synthase beta chain: trpB.
Acetate <=> Acetyl-CoA. ATP + Acetate + CoA <=> AMP + Diphosphate + Acetyl-CoA (R00235, EC 6.2.1.1). Catalysed by acetyl-CoA synthetase: acs (DTO96_101200).
5,10-Methylenetetrahydrofolate <=> 5-Methyltetrahydrofolate. 5-Methyltetrahydrofolate + NAD+ <=> 5,10-Methylenetetrahydrofolate + NADH + H+ (R07168, EC 1.5.1.54). Catalysed by methylenetetrahydrofolate reductase (NADH): metF (DTO96_101225).
5-Aminopentanal <=> 5-Aminopentanoate. 5-Aminopentanal + NAD+ + H2O <=> 5-Aminopentanoate + NADH + H+ (R12215, EC 1.2.1.19). Catalysed by aminobutyraldehyde dehydrogenase: prr (DTO96_101674).
Thiamin monophosphate <=> Thiamine. Thiamin monophosphate + H2O <=> Thiamine + Orthophosphate (R02135, EC 3.1.3.100). Catalysed by ribosome biogenesis GTPase / thiamine phosphate phosphatase: rsgA (DTO96_101749).
L-Threonine <=> 2-Oxobutanoate. L-Threonine <=> 2-Oxobutanoate + Ammonia (R00996, EC 4.3.1.19). Catalysed by threonine dehydratase: ilvA (DTO96_100445).
L-Cystathionine <=> L-Cysteine. L-Cystathionine + H2O <=> L-Cysteine + Ammonia + 2-Oxobutanoate (R01001, EC 4.4.1.1). Catalysed by cystathionine gamma-lyase: metC (DTO96_100222).
7,8-Dihydroneopterin 3'-triphosphate <=> 6-Pyruvoyltetrahydropterin. 7,8-Dihydroneopterin 3'-triphosphate <=> 6-Pyruvoyltetrahydropterin + Triphosphate (R04286, EC 4.2.3.12). Catalysed by 6-pyruvoyltetrahydropterin/6-carboxytetrahydropterin synthase: queD.
Ammonia <=> L-Glutamine. ATP + L-Glutamate + Ammonia <=> ADP + Orthophosphate + L-Glutamine (R00253, EC 6.3.1.2). Catalysed by glutamine synthetase: ipuC (DTO96_100153), puuA (DTO96_100790), DTO96_101712.
(2R)-3-Sulfolactate <=> 3-Sulfopyruvate. (2R)-3-Sulfolactate + NAD+ <=> 3-Sulfopyruvate + NADH + H+ (R07136, EC 1.1.1.37). Catalysed by malate dehydrogenase: mdh_2.
L-Arginine <=> L-Ornithine + Urea. L-Arginine + H2O <=> L-Ornithine + Urea (R00551, EC 3.5.3.1). Catalysed by arginase: rocF (DTO96_101362).
D-glycero-beta-D-manno-Heptose 1,7-bisphosphate <=> D-glycero-beta-D-manno-Heptose 1-phosphate. D-glycero-beta-D-manno-Heptose 1,7-bisphosphate + H2O <=> D-glycero-beta-D-manno-Heptose 1-phosphate + Orthophosphate (R05647, EC 3.1.3.82). Catalysed by D-glycero-D-manno-heptose 1,7-bisphosphate phosphatase: DTO96_102351.
3-Oxopropanoate <=> Acetyl-CoA. 3-Oxopropanoate + CoA + NAD+ <=> Acetyl-CoA + CO2 + NADH + H+ (R00705, EC 1.2.1.18, 1.2.1.27). Catalysed by malonate-semialdehyde dehydrogenase (acetylating) / methylmalonate-semialdehyde dehydrogenase: bauC (DTO96_101763).
3-Oxopropanoate <=> Acetyl-CoA. 3-Oxopropanoate + CoA + NADP+ <=> Acetyl-CoA + CO2 + NADPH + H+ (R00706, EC 1.2.1.18). Catalysed by malonate-semialdehyde dehydrogenase (acetylating) / methylmalonate-semialdehyde dehydrogenase: bauC.
Reduced FMN <=> FMN. Reduced FMN + NAD+ <=> FMN + NADH + H+ (R05705, EC 1.5.1.36). Catalysed by flavin reductase (NADH): hpaC (DTO96_101741).
1-Dephospho-KDO2-lipid A <=> 1-PEtN-KDO2-lipid A. Phosphatidylethanolamine + 1-Dephospho-KDO2-lipid A <=> Diacylglycerol + 1-PEtN-KDO2-lipid A (R12202, EC 2.7.8.43). Catalysed by lipid A ethanolaminephosphotransferase: mcr1 (DTO96_101154).
L-Serine <=> Pyruvate. L-Serine <=> Pyruvate + Ammonia (R00220, EC 4.3.1.17, 4.3.1.19). Catalysed by L-serine dehydratase: sdaB (DTO96_101106); threonine dehydratase: ilvA.
8-Amino-7-(carboxyamino)nonanoate <=> Dethiobiotin. 8-Amino-7-(carboxyamino)nonanoate + ATP <=> Dethiobiotin + ADP + Orthophosphate (R12934, EC 6.3.3.3). Catalysed by dethiobiotin synthetase: bioD1.
1D-myo-Inositol 3-phosphate <=> myo-Inositol. 1D-myo-Inositol 3-phosphate + H2O <=> myo-Inositol + Orthophosphate (R01187, EC 3.1.3.25). Catalysed by myo-inositol-1(or 4)-monophosphatase: suhB (DTO96_100515).
gamma-L-Glutamylputrescine <=> gamma-Glutamyl-gamma-aminobutyraldehyde. gamma-L-Glutamylputrescine + H2O + Oxygen <=> gamma-Glutamyl-gamma-aminobutyraldehyde + Ammonia + Hydrogen peroxide (R07415, EC 1.4.3.-). Catalysed by gamma-glutamylputrescine oxidase: puuB_1 (DTO96_100782), puuB_2 (DTO96_101908).
(S)-Malate <=> Pyruvate + CO2. (S)-Malate + NADP+ <=> Pyruvate + CO2 + NADPH + H+ (R00216, EC 1.1.1.40). Catalysed by malate dehydrogenase (oxaloacetate-decarboxylating)(NADP+): maeB (DTO96_100182).
1-Acyl-sn-glycerol 3-phosphate <=> Phosphatidate. Phosphatidate + CoA <=> 1-Acyl-sn-glycerol 3-phosphate + Acyl-CoA (R02241, EC 2.3.1.51). Catalysed by 1-acyl-sn-glycerol-3-phosphate acyltransferase: plsC_1 (DTO96_100371), plsC_2 (DTO96_101140).
(S)-1-Pyrroline-5-carboxylate <=> L-Proline. L-Proline + NAD+ <=> (S)-1-Pyrroline-5-carboxylate + NADH + H+ (R01248, EC 1.5.1.2). Catalysed by pyrroline-5-carboxylate reductase: proC_2.
D-glycero-alpha-D-manno-Heptose 1,7-bisphosphate <=> D-glycero-alpha-D-manno-Heptose 1-phosphate. D-glycero-alpha-D-manno-Heptose 1,7-bisphosphate + H2O <=> D-glycero-alpha-D-manno-Heptose 1-phosphate + Orthophosphate (R09771, EC 3.1.3.83). Catalysed by D-glycero-D-manno-heptose 1,7-bisphosphate phosphatase: DTO96_102351.
Prephenate <=> L-Arogenate. Oxaloacetate + L-Arogenate <=> L-Aspartate + Prephenate (R01731, EC 2.6.1.57). Catalysed by aromatic-amino-acid transaminase: tyrB.
alpha-D-Glucose 6-phosphate <=> D-Glucose 1-phosphate. D-Glucose 1-phosphate <=> alpha-D-Glucose 6-phosphate (R00959, EC 5.4.2.2). Catalysed by phosphoglucomutase: pgm; phosphomannomutase / phosphoglucomutase: algC.
L-Ornithine <=> D-Ornithine (R00672, EC 5.1.1.12). Catalysed by ornithine racemase: orr (DTO96_100427).
L-Arogenate <=> L-Phenylalanine. L-Arogenate <=> L-Phenylalanine + H2O + CO2 (R00691, EC 4.2.1.51). Catalysed by chorismate mutase / prephenate dehydratase: pheA.
Betaine aldehyde <=> Betaine. Betaine aldehyde + NAD+ + H2O <=> Betaine + NADH + 2 H+ (R02565, EC 1.2.1.8). Catalysed by betaine-aldehyde dehydrogenase: aldA (DTO96_100429).
Betaine aldehyde <=> Betaine. Betaine aldehyde + NADP+ + H2O <=> Betaine + NADPH + 2 H+ (R02566, EC 1.2.1.8). Catalysed by betaine-aldehyde dehydrogenase: aldA.
Hexadecanoic acid <=> Palmitoyl-CoA. ATP + Hexadecanoic acid + CoA <=> AMP + Palmitoyl-CoA + Diphosphate (R01280, EC 6.2.1.3). Catalysed by long-chain-fatty-acid---CoA ligase: fadD (DTO96_100731).
